Citrate cycle (TCA cycle) in Janibacter melonis
Subsystem of 262209.27 (emmamglass/ProbioticsAndWomensHealth), a genome-scale metabolic model of Janibacter melonis. It holds 12 reactions and 16 genes.
The model file names no subsystems; reactions are grouped by the subsystem or pathway that their identifiers have in BiGG, VMH, KEGG or MetaCyc, so a group may be only a fragment of its pathway.
Identifiers like jme:EEW87_016055 are KEGG genes, often of other species, which seem to stand in for this genome's matching genes.

1. Complex_II (rxn30643_c), EC 1.3.5.1
   Succinate + Q <-> Fumarate + QH2  (cytosol)
   Genes: jme:EEW87_016055 or jme:EEW87_002940 or jme:EEW87_002935 or pxv:FXF36_03685 or caba:SBC2_75270 or jme:EEW87_002930

2. Fumarate Hydratase (rxn33856_c), EC 4.2.1.2
   L-Malate <-> H2O + Fumarate  (cytosol)
   Genes: jme:EEW87_014215 or ccv:CCV52592_0433

3. Succinate Thiokinase (rxn28991_c), EC 6.2.1.5
   ATP + CoA + Succinate <-> ADP + Phosphate + Succinyl-CoA  (cytosol)
   Genes: jme:EEW87_003505 or jme:EEW87_003500

4. 2-oxoacid dehydrogenase family protein (rxn31235_c), EC 2.3.1.61
   Dihydrolipoamide-E + Succinyl-CoA <-> S-Succinyldihydrolipoamide-E + CoA  (cytosol)
   Genes: jme:EEW87_008720

5. 2-oxoglutarate dehydrogenase E1 component, putative / oxoglutarate decarboxylase, putative / alpha-ketoglutaric dehydrogenase, putative (rxn31243_c), EC 1.2.4.2
   3-Carboxy-1-hydroxypropyl-ThPP + Enzyme N6-(lipoyl)lysine <-> TPP + S-Succinyldihydrolipoamide-E  (cytosol)
   Genes: jme:EEW87_010730

6. 2-Oxoglutarate Dehydrogenase E1 Component, Putative / Oxoglutarate Decarboxylase, Putative / Alpha-Ketoglutaric Dehydrogenase, Putative (rxn31217_c), EC 1.2.4.2
   2-Oxoglutarate + TPP + H+ -> 3-Carboxy-1-hydroxypropyl-ThPP + CO2  (cytosol)
   Genes: jme:EEW87_010730

7. Malate Dehydrogenase (Nad) (rxn34245_c), EC 1.1.1.299, 1.1.1.37
   NAD + L-Malate <-> NADH + Oxaloacetate + H+  (cytosol)
   Genes: jme:EEW87_003540

8. Citrate Synthase (rxn34204_c), EC 2.3.3.1, 2.3.3.16, 2.3.3.3
   H2O + Acetyl-CoA + Oxaloacetate -> CoA + H+ + Citrate  (cytosol)
   Genes: jme:EEW87_011395

9. Aconitate Hydratase (rxn33231_c), EC 4.2.1.3, 4.2.1.4
   Citrate <-> H2O + cis-Aconitate  (cytosol)
   Genes: jme:EEW87_008295

10. Aconitate Hydratase, Cytoplasmic, Putative / Citrate Hydro-Lyase/Aconitase, Putative (rxn34304_c), EC 4.2.1.3
   cis-Aconitate + H2O <-> Isocitrate  (cytosol)
   Genes: jme:EEW87_008295

11. Isocitrate:Nadp+ Oxidoreductase (rxn32171_c), EC 1.1.1.42
   Isocitrate + NADP <-> NADPH + H+ + Oxalosuccinate  (cytosol)
   Genes: jme:EEW87_003570

12. IDH (ambiguous) (rxn25051_c), EC 1.1.1.42, 4.1.1.-
   Oxalosuccinate + H+ -> CO2 + 2-Oxoglutarate  (cytosol)
   Genes: jme:EEW87_003570

Genes: jme:EEW87_008720, jme:EEW87_003570, jme:EEW87_016055, jme:EEW87_002940, jme:EEW87_002935, pxv:FXF36_03685, caba:SBC2_75270, jme:EEW87_002930, jme:EEW87_014215, ccv:CCV52592_0433, jme:EEW87_003505, jme:EEW87_003500, jme:EEW87_008295, jme:EEW87_010730, jme:EEW87_003540, jme:EEW87_011395